iECB_1328 (pascalaldo/bigg_models_data): Transport Inner Membrane
Organism: an organism or community that the file does not name
6 reactions and 3 genes.

- H+ [periplasm] + L-Fucose [periplasm] <-> H+ [cytosol] + L-Fucose [cytosol]. L fucose transport via proton symport periplasm, encoded by fucP.
- L-tartrate [periplasm] <-> L-tartrate [cytosol]. Tartrate facilitated transport periplasm, no gene assigned.
- 4-Hydroxyphenylacetate [periplasm] + H+ [periplasm] -> H+ [cytosol] + 4-Hydroxyphenylacetate [cytosol]. 4 hydroxyphenylacetate transport in via proton symport periplasm, encoded by ECB_04224.
- Aminoimidazole-riboside [periplasm] <-> Aminoimidazole-riboside [cytosol]. Aminoimidazole riboside facilitated transport periplasm, no gene assigned.
- L-Cystine [periplasm] + H2O [cytosol] + ATP [cytosol] -> L-Cystine [cytosol] + H+ [cytosol] + Phosphate [cytosol] + ADP [cytosol]. L cystine uptake via ABC system periplasm (EC 3.6.3.21), no gene assigned.
- 2 H+ [periplasm] + Oxaloacetate [periplasm] -> 2 H+ [cytosol] + Oxaloacetate [cytosol]. Oxaloacetate transport via proton symport 2 H  periplasm, encoded by ECB_03376.